Taurine and hypotaurine metabolism in Ensifer adhaerens
Subsystem of KBase model GCF_000697965.2, a genome-scale metabolic model of Ensifer adhaerens. It holds 3 reactions and 4 genes.
The model file names no subsystems; reactions are grouped by the subsystem or pathway that their identifiers have in BiGG, VMH, KEGG or MetaCyc, so a group may be only a fragment of its pathway.

1. ATP:acetate phosphotransferase (rxn00225_c0), EC 2.7.2.1, 2.7.2.15
   ATP + Acetate <-> ADP + Acetylphosphate  (cytosol)
   Genes: FA04_RS22695

2. acetyl-CoA:phosphate acetyltransferase (rxn00173_c0), EC 2.3.1.8
   Phosphate + Acetyl-CoA <-> CoA + Acetylphosphate  (cytosol)
   Genes: pta and FA04_RS22690

3. Taurine, 2-oxoglutarate:O2 oxidoreductase (sulfite-forming) (rxn03630_c0), EC 1.14.11.17
   O2 + 2-Oxoglutarate + Taurine -> CO2 + Succinate + Sulfite + Aminoacetaldehyde  (cytosol)
   Genes: FA04_RS24665

Genes: FA04_RS22695, pta, FA04_RS22690, FA04_RS24665